Path2Models BMID000000141782: Aminobenzoate degradation
Organism: Methanoculleus marisnigri (strain ATCC 35101 / DSM 1498 / JR1)
1 reaction and 1 gene.
The model assigns no subsystems; reactions are grouped by the KEGG pathway of their KEGG reaction, so a group may be only a fragment of its pathway. Arrows are two-way because the pipeline did not curate directions.

reaction | equation | compartment | EC | gene rule | PMID
Benzoyl phosphate phosphohydrolase | H2O + Benzoyl phosphate <=> 2 H(+) + benzoate + phosphate | intracellular | 3.6.1.7 | MEMAR_RS03675 | -